Fatty acid oxidation in Escherichia coli DEC1B
Subsystem of AGORA2 Escherichia coli DEC1B, a genome-scale metabolic model of Escherichia coli DEC1B, version 2.01. It holds 21 reactions and 22 genes.

reaction | equation | compartment | EC | gene rule | PMID
ACACT2r: acetyl-CoA C-acyltransferase (butanoyl-CoA) (r) | Acetyl-CoA + Butanoyl-CoA ⇌ 3-Oxohexanoyl-CoA + CoA | cytosol | 2.3.1.16 | (BC88_RS12110 or BC88_RS03680 or WP_000438704.1) or (WP_000786553.1 or BC88_RS03680 or WP_000656017.1 or BC88_RS09210 or BC88_RS12110) | -
ACACT3r: acetyl-CoA C-acyltransferase (hexanoyl-CoA) (r) | Acetyl-CoA + Hexanoyl-CoA (n-C6:0CoA) ⇌ 3-Oxooctanoyl-CoA + CoA | cytosol | 2.3.1.16 | BC88_RS12110 or BC88_RS03680 or WP_000438704.1 | -
ACACT4r: acetyl-CoA C-acyltransferase (octanoyl-CoA) (r) | Acetyl-CoA + Octanoyl-CoA (n-C8:0CoA) ⇌ 3-Oxodecanoyl-CoA + CoA | cytosol | 2.3.1.16 | BC88_RS03680 or WP_000438704.1 or BC88_RS12110 | -
ACACT5r: acetyl-CoA C-acyltransferase (decanoyl-CoA) (r) | Acetyl-CoA + Decanoyl-CoA (n-C10:0CoA) ⇌ 3-Oxododecanoyl-CoA + CoA | cytosol | 2.3.1.16 | BC88_RS03680 or WP_000438704.1 or BC88_RS12110 | -
ACACT6r: acetyl-CoA C-acyltransferase (dodecanoyl-CoA) (r) | Acetyl-CoA + Dodecanoyl-CoA (n-C12:0CoA) ⇌ 3-Oxotetradecanoyl-CoA + CoA | cytosol | 2.3.1.16 | BC88_RS12110 or BC88_RS03680 or WP_000438704.1 | -
ACACT7r: acetyl-CoA C-acyltransferase (tetradecanoyl-CoA) (r) | Acetyl-CoA + Tetradecanoyl-CoA (n-C14:0CoA) ⇌ 3-oxopalmitoyl-CoA(4-) + CoA | cytosol | 2.3.1.16 | BC88_RS03680 or WP_000438704.1 or BC88_RS12110 | -
ACAH: O-Acylcarnitine acylhydrolase | H2O + O-Acylcarnitine ⇌ R total + L-Carnitine + H+ | cytosol | - | BC88_RS20115 or WP_000815414.1 | -
CRNCBCT: crotonobetainyl-CoA: carnitine CoA transferase | L-Carnitine + crotonobetainyl-CoA ⇌ L-Carnitinyl-CoA + crotonobetaine | cytosol | 2.8.3.21 | BC88_RS23415 | -
BBTCOAOX: Butyrobetainyl-CoA conversion to crotonobetainyl-CoA | gamma-butyrobetainyl-CoA + NAD+ ⇌ crotonobetainyl-CoA + H+ + NADH | cytosol | - | - | -
CE4843HYDc: Acylcoa Hydrolase, Cis, Cis-11, 14-Eicosadienoyl Coenzyme A | cis,cis-11,14-eicosadienoyl-CoA + H2O → CoA + Cis,Cis-11,14-Eicosadienoic Acid + H+ | cytosol | - | BC88_RS12455 or WP_000419085.1 or BC88_RS21955 | -
DCOAH: (13Z,16Z)-Docosadi-13,16-enoyl-CoA hydrolase | (13Z,16Z)-Docosadi-13,16-enoyl-CoA + H2O ⇌ CoA + 13,16-Docosadienoic acid + 2 H+ | cytosol | - | WP_000419085.1 or BC88_RS12455 or BC88_RS21955 | -
FA80ACPHi: fatty-acyl-ACP hydrolase | H2O + Octanoyl-ACP (n-C8:0ACP) → acyl carrier protein + H+ + octanoate (n-C8:0) | cytosol | 3.1.2.21 | BC88_RS21955 or WP_000419085.1 or BC88_RS12455 | -
ACOATA: Acetyl Coenzyme A Acp Transacylase | acyl carrier protein + Acetyl-CoA ⇌ Acetyl-ACP + CoA | cytosol | 2.3.1.38 | BC88_RS17950 and BC88_RS17970 | -
FAACPH: fatty-acyl-ACP hydrolase | Decanoyl-ACP (n-C10:0ACP) + H2O ⇌ acyl carrier protein + caprate + H+ | cytosol | - | WP_000419085.1 or BC88_RS12455 or BC88_RS21955 | -
MCOATA: Malonyl Coenzyme A-Acp Transacylase | acyl carrier protein + Malonyl-CoA ⇌ CoA + Malonyl-[acyl-carrier protein] | cytosol | 2.3.1.85 | BC88_RS17965 | -
HACLCOAOR: (3S)-3-Hydroxyacyl-CoA:NAD+ oxidoreductase | (S)-3-Hydroxyacyl-CoA + NAD+ ⇌ 3-Oxoacyl-CoA + H+ + NADH | cytosol | - | BC88_RS11570 or BC88_RS03675 | -
HMR_0366: Palmitoyl Coenzyme A Hydrolase | clupanodonyl CoA + H2O → clupanodonic acid + CoA + H+ | cytosol | 3.1.2.2 | BC88_RS21955 or BC88_RS12455 or WP_000419085.1 | -
HMR_0382: Palmitoyl Coenzyme A Hydrolase | 11Z,14Z,17Z-Eicosatrienoyl Coenzyme A + H2O → 11,14,17-Eicosatrienoic acid + CoA + H+ | cytosol | 3.1.2.2 | BC88_RS21955 or WP_000419085.1 or BC88_RS12455 | -
HMR_0414: Palmitoyl Coenzyme A Hydrolase | adrenyl coenzyme A + H2O → adrenic acid + CoA + H+ | cytosol | 3.1.2.2 | BC88_RS21955 or WP_000419085.1 or BC88_RS12455 | -
PCOAAT: Palmitoyl-CoA:retinol O-acyltransferase | O2 + Palmitoyl-CoA (n-C16:0CoA) + All-trans-Retinol → Retinyl Palmitate + CoA + H2O | cytosol | - | WP_000086706.1 or WP_000582973.1 or BC88_RS11780 | -
r0641: (5-Glutamyl)-Peptide:Amino-Acid 5-Glutamyltransferase Arachidonic Acid Metabolism | H2O + leukotriene C4(2-) ⇌ L-glutamate + Leukotriene D4 | cytosol | 3.4.19.14 | WP_000568437.1 or WP_000513804.1 | -

Genes: BC88_RS12110, BC88_RS03680, WP_000438704.1, WP_000786553.1, WP_000656017.1, BC88_RS09210, BC88_RS20115, WP_000815414.1, BC88_RS17950, BC88_RS17970, BC88_RS12455, WP_000419085.1, BC88_RS21955, BC88_RS23415, BC88_RS11570, BC88_RS03675, BC88_RS17965, WP_000086706.1, WP_000582973.1, BC88_RS11780, WP_000568437.1, WP_000513804.1